One subsystem of filtered-Reactions.tbl (DriesClose/Validation-PaRMMoSaHN), a genome-scale metabolic model of an organism or community that the file does not name: 19 reactions and 2 genes.

- CoA + 3-Oxoadipyl-CoA → Acetyl-CoA + Succinyl-CoA in the cytosol. Succinyl-CoA:acetyl-CoA C-acyltransferase (EC 2.3.1.9, 2.3.1.16), encoded by KDHFCO_04870 or KDHFCO_10185.
- Acetyl-CoA + Propionyl-CoA ⇌ CoA + 2-Methylacetoacetyl-CoA in the cytosol. acetyl-CoA:propanoyl-CoA 2-C-acetyltransferase (EC 2.3.1.9, 2.3.1.16), encoded by KDHFCO_04870 or KDHFCO_10185.
- Acetyl-CoA + Butyryl-CoA ⇌ CoA + 3-Oxohexanoyl-CoA in the cytosol. butanoyl-CoA:acetyl-CoA C-butanoyltransferase (EC 2.3.1.9, 2.3.1.16), encoded by KDHFCO_04870 or KDHFCO_10185.
- Acetyl-CoA + Octanoyl-CoA ⇌ CoA + 3-Oxodecanoyl-CoA in the cytosol. Octanoyl-CoA:acetyl-CoA C-acyltransferase (EC 2.3.1.9, 2.3.1.16), encoded by KDHFCO_04870 or KDHFCO_10185.
- Acetyl-CoA + Myristoyl-CoA ⇌ CoA + 3-Oxopalmitoyl-CoA in the cytosol. myristoyl-CoA:acetylCoA C-myristoyltransferase (EC 2.3.1.9, 2.3.1.16), encoded by KDHFCO_04870 or KDHFCO_10185.
- Acetyl-CoA + Decanoyl-CoA ⇌ CoA + 3-Oxododecanoyl-CoA in the cytosol. Decanoyl-CoA:acetyl-CoA C-acyltransferase (EC 2.3.1.9, 2.3.1.16), encoded by KDHFCO_04870 or KDHFCO_10185.
- Acetyl-CoA + Hexanoyl-CoA ⇌ CoA + 3-Oxooctanoyl-CoA in the cytosol. Hexanoyl-CoA:acetyl-CoA C-acyltransferase (EC 2.3.1.9, 2.3.1.16), encoded by KDHFCO_04870 or KDHFCO_10185.
- CoA + Benzoyl acetyl-CoA ⇌ H+ + Acetyl-CoA + Benzoyl-CoA in the cytosol. rxn03796 (EC 2.3.1.9, 2.3.1.16), encoded by KDHFCO_04870 or KDHFCO_10185.
- Acetyl-CoA + Acyl-CoA ⇌ CoA + 3-Oxoacyl-CoA in the cytosol. Acyl-CoA:acetyl-CoA C-acyltransferase (EC 2.3.1.9, 2.3.1.16), encoded by KDHFCO_04870 or KDHFCO_10185.
- Acetyl-CoA + Lauroyl-CoA ⇌ CoA + 3-Oxotetradecanoyl-CoA in the cytosol. Lauroyl-CoA:acetyl-CoA C-acyltransferase (EC 2.3.1.9, 2.3.1.16), encoded by KDHFCO_04870 or KDHFCO_10185.
- Acetyl-CoA + OPC6-CoA ⇌ CoA + 3-Oxo-OPC8-CoA in the cytosol. rxn07681 (EC 2.3.1.9, 2.3.1.16), encoded by KDHFCO_04870 or KDHFCO_10185.
- Acetyl-CoA + OPC4-CoA ⇌ CoA + 3-Oxo-OPC6-CoA in the cytosol. rxn07685 (EC 2.3.1.9, 2.3.1.16), encoded by KDHFCO_04870 or KDHFCO_10185.
- Acetyl-CoA + (+)-7-Isojasmonic acid CoA ⇌ CoA + 3-Oxo-OPC4-CoA in the cytosol. rxn07689 (EC 2.3.1.9, 2.3.1.16), encoded by KDHFCO_04870 or KDHFCO_10185.
- Acetyl-CoA + (4Z,7Z,10Z,13Z,16Z,19Z)-Docosahexaenoyl-CoA ⇌ CoA + (6Z,9Z,12Z,15Z,18Z,21Z)-3-Oxotetracosahexa-6,9,12,15,18,21-enoyl-CoA in the cytosol. rxn07727 (EC 2.3.1.9, 2.3.1.16), encoded by KDHFCO_04870 or KDHFCO_10185.
- Acetyl-CoA + (4Z,7Z,10Z,13Z,16Z)-Docosapentaenoyl-CoA ⇌ CoA + (6Z,9Z,12Z,15Z,18Z)-3-Oxotetracosapenta-6,9,12,15,18-enoyl-CoA in the cytosol. rxn07743 (EC 2.3.1.9, 2.3.1.16), encoded by KDHFCO_04870 or KDHFCO_10185.
- CoA + 7-Methyl-3-oxo-6-octenoyl-CoA ⇌ Acetyl-CoA + 5-Methylhex-4-enoyl-CoA in the cytosol. 7-methyl-3-oxo-6-octenoyl-CoA:acetyl-CoA C-acyltransferase (EC 2.3.1.9, 2.3.1.16), encoded by KDHFCO_04870 or KDHFCO_10185.
- CoA + 5-Methyl-3-oxo-4-hexenoyl-CoA ⇌ H+ + Acetyl-CoA + Dimethylacryloyl-CoA in the cytosol. 3-methylcrotonyl-CoA:acetyl-CoA C-acyltransferase (EC 2.3.1.9, 2.3.1.16), encoded by KDHFCO_04870 or KDHFCO_10185.
- CoA + 3alpha,7alpha-Dihydroxy-5beta-24-oxocholestanoyl-CoA → Propionyl-CoA + Chenodeoxyglycocholoyl-CoA in the cytosol. acetyl-CoA C-acyltransferase, putative / 3-ketoacyl-CoA thiolase, putative (EC 2.3.1.9, 2.3.1.16), encoded by KDHFCO_04870 or KDHFCO_10185.
- CoA + 3-Oxostearoyl-CoA → H+ + Acetyl-CoA + Palmitoyl-CoA in the cytosol. 3-ketoacyl-CoA thiolase (EC 2.3.1.9, 2.3.1.16), encoded by KDHFCO_04870 or KDHFCO_10185.

Subsystem: 4-ethylphenol degradation (anaerobic)